Aminoacyl-tRNA biosynthesis in Candidatus Kinetoplastibacterium oncopeltii TCC290E
Subsystem of Path2Models BMID000000142710, a genome-scale metabolic model of Candidatus Kinetoplastibacterium oncopeltii TCC290E. It holds 23 reactions and 25 genes.
The model assigns no subsystems; reactions are grouped by the KEGG pathway of their KEGG reaction, so a group may be only a fragment of its pathway. Arrows are two-way because the pipeline did not curate directions.

1. 10-Formyltetrahydrofolate:L-methionyl-tRNA N-formyltransferase (MNXR55425_i), EC 2.1.2.9
   (6S)-5,6,7,8-tetrahydrofolate + N-formylmethionyl-tRNA(fMet) ⇌ 10-formyltetrahydrofolate(2-) + Met-tRNA(Met)  (intracellular)
   Genes: CONE_0073

2. L-Methionine:tRNAMet ligase (AMP-forming) (MNXR48613_i), EC 6.1.1.10
   H(+) + diphosphate(3-) + AMP + Met-tRNA(Met) ⇌ ATP + L-methionine zwitterion + tRNA(Met)  (intracellular)
   Genes: CONE_0298

3. L-Cysteine:tRNA(Cys) ligase (AMP-forming) (MNXR55176_i), EC 6.1.1.16
   H(+) + ATP + L-cysteine zwitterion + tRNA(Cys) ⇌ diphosphate(3-) + AMP + L-cysteinyl-tRNA(Cys)  (intracellular)
   Genes: CONE_0380

4. L-glutamate:tRNA(Glu) ligase (AMP-forming) (MNXR48752_i), EC 6.1.1.17, 6.1.1.24
   ATP + L-glutamate + tRNA(Glu) ⇌ diphosphate(3-) + AMP + L-glutamyl-tRNA(Glu)  (intracellular)
   Genes: CONE_0039

5. Glu-tRNA(Gln):L-glutamine amido-ligase(ADP-forming) (MNXR59559_i), EC 6.3.5.7
   H2O + ATP + L-glutamine zwitterion + L-glutamyl-tRNA(Glu) ⇌ 2 H(+) + ADP + L-glutamate + Gln-tRNA(Gln) + phosphate  (intracellular)
   Genes: CONE_0098 or CONE_0100 or CONE_0101

6. L-Glutamine:tRNA(Gln) ligase (AMP-forming) (MNXR35885_i), EC 6.1.1.18
   H(+) + diphosphate(3-) + AMP + Gln-tRNA(Gln) ⇌ ATP + L-glutamine zwitterion + tRNA(Gln)  (intracellular)
   Genes: CONE_0806

7. Asp-tRNA(Asn):L-glutamine amido-ligase (ADP-forming) (MNXR36000_i), EC 6.3.5.6
   H2O + ATP + L-glutamine zwitterion + L-aspartyl-tRNA(Asn) ⇌ 2 H(+) + ADP + L-glutamate + Asn-tRNA(Asn) + phosphate  (intracellular)
   Genes: CONE_0098 or CONE_0100 or CONE_0101

8. L-Isoleucine:tRNA(Ile) ligase (AMP-forming) (MNXR48610_i), EC 6.1.1.5
   H(+) + diphosphate(3-) + AMP + L-isoleucyl-tRNA(Ile) ⇌ L-isoleucine zwitterion + ATP + tRNA(Ile)  (intracellular)
   Genes: CONE_0449

9. L-Histidine:tRNA(His) ligase (AMP-forming) (MNXR48609_i), EC 6.1.1.21
   H(+) + diphosphate(3-) + AMP + L-histidyl-tRNA(His) ⇌ L-histidine zwitterion + ATP + tRNA(His)  (intracellular)
   Genes: CONE_0626

10. L-Phenylalanine:tRNA(Ala) ligase (AMP-forming) (MNXR48614_i), EC 6.1.1.20
   H(+) + diphosphate(3-) + AMP + L-phenylalanyl-tRNA(Phe) ⇌ ATP + tRNA(Phe) + L-phenylalanine  (intracellular)
   Genes: CONE_0519 or CONE_0520

11. L-Arginine:tRNA(Arg) ligase (AMP-forming) (MNXR48603_i), EC 6.1.1.19
   2 H(+) + diphosphate(3-) + AMP + Arg-tRNA(Arg) ⇌ ATP + L-argininium(1+) + tRNA(Arg)  (intracellular)
   Genes: CONE_0210

12. glycine:tRNA(Gly) ligase (AMP-forming) (MNXR48608_i), EC 6.1.1.14
   H(+) + diphosphate(3-) + AMP + glycyl-tRNA(Gly) ⇌ glycine + ATP + tRNA(Gly)  (intracellular)
   Genes: CONE_0828 or CONE_0829

13. L-Aspartate:tRNA(Asp) ligase (AMP-forming) (MNXR55086_i), EC 6.1.1.12, 6.1.1.23
   ATP + L-aspartate(1-) + tRNA(Asp) ⇌ diphosphate(3-) + AMP + L-aspartyl-tRNA(Asn)  (intracellular)
   Genes: CONE_0128

14. L-Serine:tRNA(Ser) ligase (AMP-forming) (MNXR48615_i), EC 6.1.1.11
   H(+) + diphosphate(3-) + AMP + L-seryl-tRNA(Ser) ⇌ ATP + L-serine + tRNA(Ser)  (intracellular)
   Genes: CONE_0775

15. L-serine:tRNASec ligase (AMP-forming) (MNXR60695_i), EC 6.1.1.11
   H(+) + ATP + L-serine + tRNA(Sec) ⇌ diphosphate(3-) + AMP + L-seryl-tRNA(Sec)  (intracellular)
   Genes: CONE_0775

16. L-Valine:tRNAVal ligase (AMP-forming) (MNXR50045_i), EC 6.1.1.9
   H(+) + diphosphate(3-) + AMP + L-valyl-tRNA(Val) ⇌ L-valine zwitterion + ATP + tRNA(Val)  (intracellular)
   Genes: CONE_0632

17. L-Alanine:tRNA(Ala) ligase (AMP-forming) (MNXR39686_i), EC 6.1.1.7
   H(+) + diphosphate(3-) + AMP + Ala-tRNA(Ala) ⇌ ATP + L-alanine zwitterion + tRNA(Ala)  (intracellular)
   Genes: CONE_0637

18. L-Lysine:tRNALys ligase (AMP-forming) (MNXR55679_i), EC 6.1.1.6
   H(+) + ATP + L-lysinium(1+) + MNXM95609 ⇌ diphosphate(3-) + AMP + L-lysyl-tRNA(Lys)  (intracellular)
   Genes: CONE_0477

19. L-Leucine:tRNA(Leu) ligase (AMP-forming) (MNXR48611_i), EC 6.1.1.4
   H(+) + diphosphate(3-) + AMP + Leu-tRNA(Leu) ⇌ L-leucine zwitterion + ATP + tRNA(Leu)  (intracellular)
   Genes: CONE_0389

20. L-Threonine:tRNA(Thr) ligase (AMP-forming) (MNXR48616_i), EC 6.1.1.3
   H(+) + diphosphate(3-) + AMP + L-threonyl-tRNA(Thr) ⇌ L-threonine zwitterion + ATP + tRNA(Thr)  (intracellular)
   Genes: CONE_0442

21. L-Tryptophan -tRNA(Trp) ligase (AMP-forming) (MNXR48617_i), EC 6.1.1.2
   H(+) + diphosphate(3-) + AMP + L-tryptophyl-tRNA(Trp) ⇌ ATP + tRNA(Trp) + L-tryptophan zwitterion  (intracellular)
   Genes: CONE_0679

22. L-Tyrosine:tRNA(Tyr) ligase (AMP-forming) (MNXR39679_i), EC 6.1.1.1
   H(+) + diphosphate(3-) + AMP + L-tyrosyl-tRNA(Tyr) ⇌ ATP + L-tyrosine zwitterion + tRNA(Tyr)  (intracellular)
   Genes: CONE_0029

23. L-proline:tRNA(Pro) ligase (AMP-forming) (MNXR39691_i), EC 6.1.1.15
   H(+) + diphosphate(3-) + AMP + L-prolyl-tRNA(Pro) ⇌ L-proline + ATP + tRNA(Pro)  (intracellular)
   Genes: CONE_0006